Ether lipid metabolism in Conexibacter woesei (strain DSM 14684 / JCM 11494 / NBRC 100937 / ID131577)
Subsystem of Path2Models BMID000000141596, a genome-scale metabolic model of Conexibacter woesei (strain DSM 14684 / JCM 11494 / NBRC 100937 / ID131577). It holds 2 reactions and 4 genes.
The model assigns no subsystems; reactions are grouped by the KEGG pathway of their KEGG reaction, so a group may be only a fragment of its pathway. Arrows are two-way because the pipeline did not curate directions.

1. 1-Acyl-glycerone-3-phosphate:long-chain-alcohol O-3-phospho-2-oxopropanyltransferase (MNXR59623_i), EC 2.5.1.26
   1-acylglycerone 3-phosphate + fatty alcohol <=> Long-chain acid anion + O-alkylglycerone phosphate  (intracellular)
   Genes: Cwoe_1045 or Cwoe_3149 or Cwoe_5413
   KEGG R04311

2. 1-Alkyl-2-acetyl-sn-glycero-3-phosphocholine acetohydrolase (MNXR6275_i), EC 3.1.1.47
   H(+) + 1-alkyl-sn-glycero-3-phosphocholine + acetate <=> 1-alkyl-2-acetyl-sn-glycero-3-phosphocholine + H2O  (intracellular)
   Genes: MetaCyc_GH82_190_MONOMER
   KEGG R04452

Genes: Cwoe_1045, Cwoe_3149, Cwoe_5413, MetaCyc_GH82_190_MONOMER